beta-Alanine metabolism - Burkholderia mallei FMH 23344
KEGG pathway bmaf00410
Organism: Burkholderia mallei FMH 23344 (Prokaryotes > Bacteria > Betaproteobacteria > Burkholderia)
Genes are placed on KEGG's reference pathway by orthology. The organism may not use every step.
Class: Metabolism > Metabolism of other amino acids

## Reactions
  Propenoyl-CoA <=> 3-Hydroxypropionyl-CoA. 3-Hydroxypropionyl-CoA <=> Propenoyl-CoA + H2O (R03045, EC 4.2.1.17). Catalysed by enoyl-CoA hydratase: DM51_4266.
  3-Oxopropanoate => Acetyl-CoA. 3-Oxopropanoate + CoA + NAD+ <=> Acetyl-CoA + CO2 + NADH + H+ (R00705, EC 1.2.1.18, 1.2.1.27). Catalysed by malonate-semialdehyde dehydrogenase (acetylating) / methylmalonate-semialdehyde dehydrogenase: mmsA (DM51_2544), mmsA (DM51_5030).
  3-Oxopropanoate => Acetyl-CoA. 3-Oxopropanoate + CoA + NADP+ <=> Acetyl-CoA + CO2 + NADPH + H+ (R00706, EC 1.2.1.18). Catalysed by malonate-semialdehyde dehydrogenase (acetylating) / methylmalonate-semialdehyde dehydrogenase: mmsA.
  3-Oxopropanoate <=> beta-Alanine. L-Alanine + 3-Oxopropanoate <=> Pyruvate + beta-Alanine (R00907, EC 2.6.1.18). Catalysed by beta-alanine--pyruvate transaminase: DM51_1825, DM51_5031.
  beta-Alanine <=> 3-Oxopropanoate. beta-Alanine + 2-Oxoglutarate <=> 3-Oxopropanoate + L-Glutamate (R00908, EC 2.6.1.19). Catalysed by 4-aminobutyrate aminotransferase: gabT (DM51_3191).
  beta-Alanine => Pantothenate. ATP + (R)-Pantoate + beta-Alanine <=> AMP + Diphosphate + Pantothenate (R02473, EC 6.3.2.1). Catalysed by pantoate--beta-alanine ligase: panC (DM51_473).
  L-Aspartate => beta-Alanine. L-Aspartate <=> beta-Alanine + CO2 (R00489, EC 4.1.1.11). Catalysed by aspartate 1-decarboxylase: panD (DM51_472).
  3-Ureidopropionate <=> beta-Alanine. 3-Ureidopropionate + H2O <=> beta-Alanine + CO2 + Ammonia (R00905, EC 3.5.1.6). Catalysed by beta-ureidopropionase / N-carbamoyl-L-amino-acid hydrolase: DM51_1863.
  3-Aminopropanal => beta-Alanine. 3-Aminopropanal + NAD+ + H2O <=> beta-Alanine + NADH + H+ (R00904, EC 1.2.1.3). Catalysed by aldehyde dehydrogenase (NAD+): DM51_1025, DM51_505.
  4-Aminobutyraldehyde => 4-Aminobutanoate. 4-Aminobutyraldehyde + NAD+ + H2O <=> 4-Aminobutanoate + NADH + H+ (R02549, EC 1.2.1.19, 1.2.1.3). Catalysed by aldehyde dehydrogenase (NAD+): DM51_1025, DM51_505; aminobutyraldehyde dehydrogenase: DM51_5089.
